Phospholipid Biosynthesis CL(19:0/16:1(9Z)/16:0/16:0) (SMP0001998, PW001984)

Organism: Escherichia coli
Category: Metabolic

Description
Phospholipids are membrane components in E. coli. The major phospholipids of E. coli are phosphatidylethanolamine, phosphatidylglycerol, and cardiolipin. All phospholipids contain sn-glycerol-3-phosphate esterified with fatty acids at the sn-1 and sn-2 positions. The reaction starts from a glycerone phosphate (dihydroxyacetone phosphate) produced in glycolysis. The glycerone phosphate is transformed into an sn-glycerol 3-phosphate (glycerol 3 phosphate) by NADPH-driven glycerol-3-phosphate dehydrogenase. sn-Glycerol 3-phosphate is transformed to a 1-acyl-sn-glycerol 3-phosphate (lysophosphatidic acid). This can be achieved by an sn-glycerol-3-phosphate acyltransferase that interacts either with a long-chain acyl-CoA or with an acyl-[acp]. The 1-acyl-sn-glycerol 3-phosphate is transformed into a 1,2-diacyl-sn-glycerol 3-phosphate (phosphatidic acid) through a 1-acylglycerol-3-phosphate O-acyltransferase. This compound is then converted into a CPD-diacylglycerol through a CTP phosphatidate cytididyltransferase. CPD-diacylglycerol can be transformed either into an L-1-phosphatidylserine or an L-1-phosphatidylglycerol-phosphate through a phosphatidylserine synthase or a phosphatidylglycerophosphate synthase, respectively. The L-1-phosphatidylserine transforms into L-1-phosphatidylethanolamine through a phosphatidylserine decarboxylase. On the other hand, L-1-phosphatidylglycerol-phosphate gets transformed into an L-1-phosphatidyl-glycerol through a phosphatidylglycerophosphatase. These 2 products combine to produce a cardiolipin and an ethanolamine. The L-1 phosphatidyl-glycerol can also interact with cardiolipin synthase resulting in a glycerol and a cardiolipin.

Proteins
1-acyl-sn-glycerol-3-phosphate acyltransferase (plsC, P26647); Glycerol-3-phosphate dehydrogenase [NAD(P)+] (gpsA, P0A6S7); Phosphatidylglycerophosphatase A (pgpA, P18200); Acyl carrier protein (acpP, P0A6A8); Glycerol-3-phosphate acyltransferase (plsB, P0A7A7); CDP-diacylglycerol--glycerol-3-phosphate 3-phosphatidyltransferase (pgsA, P0ABF8); cardiolipin synthase c (clsC, P75919); Phosphatidate cytidylyltransferase (cdsA, P0ABG1); Phosphatidylserine decarboxylase proenzyme (psd, P0A8K1); Phosphatidylglycerophosphatase B (pgpB, P0A924)

Metabolites
CDP-DG(19:0/16:1(9Z)); CL(19:0/16:1(9Z)/16:0/16:0); Carbon dioxide; Coenzyme A; Cytidine monophosphate; Cytidine triphosphate; DG(19:0/16:1(9Z)/0:0); DG(19:1(9Z)/18:1(9Z)/0:0); Dihydroxyacetone phosphate; Ethanolamine; Glycerol 3-phosphate; Hydrogen Ion; LPA(18:1(9Z)/0:0); NADP; NADPH; Octadecenoyl-CoA (N-C18:1CoA); PE(16:0/16:0); PE(19:0/16:1(9Z)); PG(16:0/19:0); PG(19:0/16:0); PG(19:0/16:1(9Z)); PGP(16:0/19:0); PGP(19:0/16:0); PGP(19:0/16:1(9Z)); PS(19:0/16:1(9Z)); Phosphate; Pyrophosphate; Stearoyl-CoA; Water

Reactions and transport
1. Water + 2 PGP(16:0/19:0) => 2 PG(16:0/19:0) + Phosphate; catalyst: phosphatidylglycerophosphatase (pgpB, pgpA)
2. PS(19:0/16:1(9Z)) + Hydrogen Ion => PE(19:0/16:1(9Z)) + Carbon dioxide; catalyst: Phosphatidylserine decarboxylase proenzyme (psd)
3. Dihydroxyacetone phosphate + Hydrogen Ion + NADPH => NADP + Glycerol 3-phosphate; catalyst: glycerol-3-phosphate dehydrogenase (aerobic) (gpsA); EC 1.1.1.94
4. Acyl carrier protein (acpP) + Glycerol 3-phosphate => Acyl carrier protein (acpP) + LPA(18:1(9Z)/0:0); catalyst: Glycerol-3-phosphate acyltransferase (plsB)
5. LPA(18:1(9Z)/0:0) + Stearoyl-CoA => Coenzyme A + DG(19:1(9Z)/18:1(9Z)/0:0); catalyst: 1-acyl-sn-glycerol-3-phosphate acyltransferase (plsC)
6. Acyl carrier protein (acpP) + LPA(18:1(9Z)/0:0) => Acyl carrier protein (acpP) + DG(19:1(9Z)/18:1(9Z)/0:0); catalyst: 1-acyl-sn-glycerol-3-phosphate acyltransferase (plsC)
7. Octadecenoyl-CoA (N-C18:1CoA) + Glycerol 3-phosphate => Coenzyme A + LPA(18:1(9Z)/0:0); catalyst: Glycerol-3-phosphate acyltransferase (plsB)
8. Cytidine triphosphate + Hydrogen Ion + 2 DG(19:0/16:1(9Z)/0:0) => Pyrophosphate + 2 CDP-DG(19:0/16:1(9Z)); catalyst: Phosphatidate cytidylyltransferase (cdsA)
9. Glycerol 3-phosphate + 2 CDP-DG(19:0/16:1(9Z)) => 2 PGP(19:0/16:1(9Z)) + Cytidine monophosphate + Hydrogen Ion; catalyst: CDP-diacylglycerol--glycerol-3-phosphate 3-phosphatidyltransferase (pgsA)
10. 2 PGP(19:0/16:1(9Z)) + Water => 2 PG(19:0/16:1(9Z)) + Phosphate; catalyst: phosphatidylglycerophosphatase (pgpB, pgpA)
11. PE(16:0/16:0) + PG(19:0/16:1(9Z)) => Ethanolamine + CL(19:0/16:1(9Z)/16:0/16:0); catalyst: cardiolipin synthase c (clsC)
12. 2 PGP(19:0/16:0) + Water => 2 PG(19:0/16:0) + Phosphate; catalyst: phosphatidylglycerophosphatase (pgpB, pgpA)

Linked pathways
glycolysis and pyruvate dehydrogenase (SMP00807)

References
PMID 26443744